KBase model GCF_001709315.1: Glycine, serine and threonine metabolism
Organism: Pantoea agglomerans
27 reactions and 32 genes.
The model file names no subsystems; reactions are grouped by the subsystem or pathway that their identifiers have in BiGG, VMH, KEGG or MetaCyc, so a group may be only a fragment of its pathway.

reaction | equation | compartment | EC | gene rule | PMID
ATP:L-aspartate 4-phosphotransferase | ATP + L-Aspartate ⇌ ADP + 4-Phospho-L-aspartate | cytosol | 2.7.2.4 | BEE12_RS06160 and BEE12_RS08005 and BEE12_RS10055 | -
L-Aspartate-4-semialdehyde:NADP+ oxidoreductase (phosphorylating) | NADPH + H+ + 4-Phospho-L-aspartate → NADP + Phosphate + L-Aspartate4-semialdehyde | cytosol | 1.2.1.11 | BEE12_RS05380 | -
L-Homoserine:NAD+ oxidoreductase | NAD + L-Homoserine ⇌ NADH + H+ + L-Aspartate4-semialdehyde | cytosol | 1.1.1.3 | BEE12_RS06160 and BEE12_RS10055 | -
L-Homoserine:NADP+ oxidoreductase | NADP + L-Homoserine ⇌ NADPH + H+ + L-Aspartate4-semialdehyde | cytosol | 1.1.1.3 | BEE12_RS06160 and BEE12_RS10055 | -
ATP:(R)-glycerate 3-phosphotransferase | ATP + Glycerate ⇌ ADP + H+ + 3-Phosphoglycerate | cytosol | 2.7.1.31 | BEE12_RS02885 | -
3-Phospho-D-glycerate:NAD+ 2-oxidoreductase | NAD + 3-Phosphoglycerate ⇌ NADH + H+ + 3-Phosphonooxypyruvate | cytosol | 1.1.1.95 | BEE12_RS19895 and BEE12_RS00040 and BEE12_RS03265 and BEE12_RS05805 and BEE12_RS19520 | -
3-Phosphoserine:2-oxoglutarate aminotransferase | 2-Oxoglutarate + phosphoserine ⇌ L-Glutamate + 3-Phosphonooxypyruvate | cytosol | 2.6.1.52 | BEE12_RS13445 | -
D-Glycerate:NADP+ 2-oxidoreductase | NADP + Glycerate ⇌ NADPH + H+ + Hydroxypyruvate | cytosol | 1.1.1.79, 1.1.1.81 | BEE12_RS19720 | -
L-Serine:pyruvate aminotransferase | Pyruvate + L-Serine ⇌ L-Alanine + Hydroxypyruvate | cytosol | 2.6.1.51 | BEE12_RS10985 | -
D-Glycerate:NAD+ 2-oxidoreductase | NAD + Glycerate ⇌ NADH + H+ + Hydroxypyruvate | cytosol | 1.1.1.26, 1.1.1.29, 1.1.1.81 | BEE12_RS19720 | -
ATP:L-homoserine O-phosphotransferase | ATP + L-Homoserine ⇌ ADP + H+ + O-Phospho-L-homoserine | cytosol | 2.7.1.39 | BEE12_RS10060 | -
O-phospho-L-homoserine phosphate-lyase (adding water;L-threonine-forming) | H2O + O-Phospho-L-homoserine → Phosphate + L-Threonine | cytosol | 4.2.3.1, 4.2.99.2 | BEE12_RS10065 | -
L-threonine ammonia-lyase (2-oxobutanoate-forming) | L-Threonine → NH3 + 2-Oxobutyrate | cytosol | 4.3.1.19 | BEE12_RS21810 or BEE12_RS06000 | -
L-Threonine:NAD+ oxidoreductase | NAD + L-Threonine ⇌ NADH + H+ + L-2-Amino-acetoacetate | cytosol | 1.1.1.103 | BEE12_RS06355 | -
Acetyl-CoA:glycine C-acetyltransferase | Acetyl-CoA + Glycine ⇌ CoA + L-2-Amino-acetoacetate | cytosol | 2.3.1.29 | BEE12_RS06360 | -
L-threonine acetaldehyde-lyase (glycine-forming) | L-Threonine ⇌ Glycine + Acetaldehyde | cytosol | 4.1.2.5 | BEE12_RS13335 | -
5,10-Methylenetetrahydrofolate:glycine hydroxymethyltransferase | H2O + Glycine + 5-10-Methylenetetrahydrofolate ⇌ L-Serine + Tetrahydrofolate | cytosol | 2.1.2.1 | BEE12_RS02135 | -
L-serine ammonia-lyase | L-Serine → NH3 + Pyruvate | cytosol | 4.2.1.13, 4.3.1.17, 4.3.1.19 | BEE12_RS17860 | -
L-serine hydro-lyase [adding 1-C-(indol-3-yl)glycerol 3-phosphate; L-tryptophan and glyceraldehyde-3-phosphate-forming] | L-Serine + Indoleglycerol phosphate → H2O + L-Tryptophan + Glyceraldehyde3-phosphate | cytosol | 4.2.1.20 | BEE12_RS17485 and BEE12_RS17480 | -
S-aminomethyldihydrolipoylprotein:(6S)-tetrahydrofolate aminomethyltransferase (ammonia-forming) | Tetrahydrofolate + S-Aminomethyldihydrolipoylprotein → NH3 + 5-10-Methylenetetrahydrofolate + Dihydrolipolprotein | cytosol | 2.1.2.10 | BEE12_RS03225 and BEE12_RS03220 | -
dihydrolipoylprotein:NAD+ oxidoreductase | NAD + Dihydrolipolprotein ⇌ NADH + H+ + Lipoylprotein | cytosol | 1.8.1.4 | (BEE12_RS03215 and BEE12_RS03220) or BEE12_RS03220 | -
glycine:lipoylprotein oxidoreductase (decarboxylating and acceptor-aminomethylating) | Glycine + H+ + Lipoylprotein → CO2 + S-Aminomethyldihydrolipoylprotein | cytosol | 1.4.4.2 | BEE12_RS03215 | -
glycine:oxygen oxidoreductase (deaminating) | H2O + O2 + Glycine → NH3 + H2O2 + Glyoxalate | cytosol | 1.4.3.19, 1.4.3.2, 1.4.3.3 | BEE12_RS19610 | -
O-phospho-L-serine phosphohydrolase | H2O + phosphoserine → Phosphate + L-Serine | cytosol | 3.1.3.3 | BEE12_RS13215 and BEE12_RS09920 | -
choline dehydrogenase | NAD + Choline ⇌ NADH + H+ + Betaine aldehyde | cytosol | 1.1.1.1 | BEE12_RS17995 | -
p-cumic alcohol:NAD+ oxidoreductase | H2O + NAD + Betaine aldehyde → NADH + 2 H+ + BET | cytosol | 1.2.1.8 | BEE12_RS17990 | -
p-Cumic alcohol:NADP+ oxidoreductase | H2O + NADP + Betaine aldehyde → NADPH + 2 H+ + BET | cytosol | 1.2.1.8 | BEE12_RS17990 | -